61171.3 (emmamglass/ProbioticsAndWomensHealth): Alanine, aspartate and glutamate metabolism
Organism: Holdemania filiformis
14 reactions and 32 genes.
The model file names no subsystems; reactions are grouped by the subsystem or pathway that their identifiers have in BiGG, VMH, KEGG or MetaCyc, so a group may be only a fragment of its pathway.
Gene identifiers with a prefix, such as tped:TPE_0355, appear to be sequence matches in KEGG and can belong to other species.

1. 2-Oxosuccinamate amidohydrolase (rxn24177_c), EC 3.5.1.-, 3.5.1.3
   2-Oxosuccinamate + H2O <=> Oxaloacetate + NH3  (cytosol)
   Genes: tped:TPE_0355 or ere:EUBREC_0634

2. 2-oxoglutarate-glutamate aminotransferase (rxn30355_c), EC 2.6.1.1
   2-Oxoglutarate + L-Aspartate <=> L-Glutamate + Oxaloacetate  (cytosol)
   Genes: sclo:SCLO_1000460

3. Glucosamine--Fructose-6-Phosphate Aminotransferase (Isomerizing) (rxn32371_c), EC 2.6.1.16
   L-Glutamine + D-fructose-6-phosphate <=> D-Glucosamine phosphate + L-Glutamate  (cytosol)
   Genes: smul:SMUL_2368 or mka:MK0127 or bex:A11Q_2161 or ptx:ABW99_15910 or aar:Acear_2105 or pser:ABRG53_2645 or dth:DICTH_1510 or fte:Fluta_0895 or sdj:NCTC13534_01633

4. ALT (rxn38029_c), EC 2.6.1.2
   2-Oxoglutarate + L-Alanine <=> Pyruvate + L-Glutamate  (cytosol)
   Genes: shi:Shel_16560 or lrn:CMV25_06685

5. GOGAT (rxn27889_c), EC 1.4.1.13
   NADP + 2 L-Glutamate <=> NADPH + 2-Oxoglutarate + L-Glutamine + H+  (cytosol)
   Genes: fro:AALO17_12810 or dori:FH5T_11755 or dps:DP0632

6. 2-Oxoglutaramate amidohydrolase (rxn31885_c), EC 3.5.1.-, 3.5.1.111, 3.5.1.3
   2-Oxoglutaramate + H2O <=> NH3 + 2-Oxoglutarate  (cytosol)
   Genes: tped:TPE_0355 or ere:EUBREC_0634

7. Glutamate Dehydrogenase 2 (rxn27887_c), EC 1.4.1.3, 1.4.1.4
   H2O + NADP + L-Glutamate <=> NADPH + NH3 + 2-Oxoglutarate + H+  (cytosol)
   Genes: fro:AALO17_12810 or dori:FH5T_11755 or dps:DP0632 or cmiu:B1H56_05040

8. AS (rxn38046_c), EC 6.3.5.4
   H2O + ATP + L-Aspartate + L-Glutamine => L-Asparagine + PPi + AMP + L-Glutamate + 2 H+  (cytosol)
   Genes: ciu:G4D55_09005 or brr:C1N80_13595

9. Glutamate-Ammonia Ligase (rxn19836_c), EC 6.3.1.2
   ATP + NH3 + L-Glutamate => ADP + Phosphate + L-Glutamine + H+  (cytosol)
   Genes: aarg:Aargi30884_10610

10. GLUN (rxn30680_c), EC 3.5.1.2, 3.5.1.38, 6.3.5.4
   H2O + L-Glutamine => NH3 + L-Glutamate  (cytosol)
   Genes: haxi:HAALTHF_04080n or pfm:Pyrfu_0755 or ash:AL1_30900 or aok:A3BBH6_04210

11. ASNN (rxn30618_c), EC 3.5.1.1, 3.5.1.38
   H2O + L-Asparagine => NH3 + L-Aspartate  (cytosol)
   Genes: oan:Oant_0630 or ciu:G4D55_07005 or lec:LGMK_02530

12. L-Aspartate:ammonia ligase (AMP-forming) (rxn00340_c), EC 6.3.1.1, 6.3.5.4
   ATP + NH3 + L-Aspartate => PPi + AMP + 2 H+ + L-Asparagine  (cytosol)
   Genes: bprs:CK3_29430

13. L-Aspartate ammonia-lyase (rxn00347_c), EC 3.5.1.38, 4.3.1.1
   L-Aspartate <=> NH3 + Fumarate  (cytosol)
   Genes: nev:NTE_00759 or ciu:G4D55_09780

14. 2-(Nomega-L-arginino)succinate arginine-lyase (fumarate-forming) (rxn27716_c), EC 4.3.2.1
   L-Argininosuccinate <=> L-Arginine + Fumarate  (cytosol)
   Genes: bgo:BM43_2872